Tyrosine metabolism - Maribacter sp. 1_2014MBL_MicDiv
KEGG pathway marm00350
Organism: Maribacter sp. 1_2014MBL_MicDiv (Prokaryotes > Bacteria > Bacteroidota > Maribacter)
Derived from the reference map by orthology, which does not show that the pathway is active here.
Class: Metabolism > Amino acid metabolism

## Tyrosine degradation, tyrosine => homogentisate (module M00044, partly present)
1) L-Tyrosine <=> 3-(4-Hydroxyphenyl)pyruvate. L-Tyrosine + 2-Oxoglutarate <=> 3-(4-Hydroxyphenyl)pyruvate + L-Glutamate (R00734, EC 2.6.1.1, 2.6.1.9). Catalysed by aspartate aminotransferase: YQ22_03515, YQ22_03830; histidinol-phosphate aminotransferase: YQ22_05225, YQ22_10590, YQ22_16885.
2) 3-(4-Hydroxyphenyl)pyruvate => Homogentisate. 3-(4-Hydroxyphenyl)pyruvate + Oxygen <=> Homogentisate + CO2 (R02521, EC 1.13.11.27). Catalysed by 4-hydroxyphenylpyruvate dioxygenase: YQ22_05220.
3) Homogentisate => 4-Maleylacetoacetate. Homogentisate + Oxygen <=> 4-Maleylacetoacetate (R02519, EC 1.13.11.5). Catalysed by homogentisate 1,2-dioxygenase: YQ22_05215.
4) 4-Maleylacetoacetate => 4-Fumarylacetoacetate. Reaction R03181. No gene is listed for this step.
5) 4-Fumarylacetoacetate => Acetoacetate + Fumarate. Acetoacetate + Fumarate <=> 4-Fumarylacetoacetate + H2O (R01364, EC 3.7.1.2). Catalysed by fumarylacetoacetase: YQ22_05210.

## Further reactions
* 3-Fumarylpyruvate => Pyruvate + Fumarate. 3-Fumarylpyruvate + H2O <=> Fumarate + Pyruvate (R01085, EC 3.7.1.20). Catalysed by fumarylpyruvate hydrolase: YQ22_18695.
* Succinate semialdehyde => Succinate. Succinate semialdehyde + NAD+ + H2O <=> Succinate + NADH + H+ (R00713, EC 1.2.1.16). Catalysed by succinate-semialdehyde dehydrogenase / glutarate-semialdehyde dehydrogenase: YQ22_07740, YQ22_17640.
* Succinate semialdehyde => Succinate. Succinate semialdehyde + NADP+ + H2O <=> Succinate + NADPH + H+ (R00714, EC 1.2.1.16, 1.2.1.79). Catalysed by succinate-semialdehyde dehydrogenase / glutarate-semialdehyde dehydrogenase: YQ22_07740, YQ22_17640.
